SRR9274694.asm1 (Gibbons-Lab/2021_microbiome_course_data): Aromatic Compound degradation
Organism: an organism or community that the file does not name
8 reactions and 4 genes.
The model file names no subsystems; reactions are grouped by the subsystem or pathway that their identifiers have in BiGG, VMH, KEGG or MetaCyc, so a group may be only a fragment of its pathway.

1. Benzoate CoA ligase, EC 6.2.1.25
   ATP + Benzoate + CoA + 4 H+ -> AMP + Benzoyl-CoA + Diphosphate  (cytosol)
   Genes: k141_2793_27

2. Benzoylsuccinyl-CoA thiolase
   CoA + 4 H+ + O-Succinylbenzoyl-CoA <-> Benzoyl-CoA + Succinyl-CoA  (cytosol)

3. Succinyl:benzoate CoA transferase
   Benzoate + 4 H+ + Succinyl-CoA <-> Benzoyl-CoA + Succinate  (cytosol)
   Genes: k141_695_14

4. Succinyl:4-hydroxybenzoate CoA transferase
   4-Hydroxybenzoate + Succinyl-CoA <-> 4 hydroxybenoyl CoA + Succinate  (cytosol)
   Genes: k141_695_14

5. Phenylitaconyl-CoA hydratase, EC 4.2.1.-
   H2O + E-Phenylitaconyl-CoA <-> (Hydroxymethylphenyl)succinyl-CoA  (cytosol)
   Genes: k141_2580_2

6. 2-[hydroxy(phenyl)methyl]-succinyl-CoA dehydrogenase
   (Hydroxymethylphenyl)succinyl-CoA + NAD+ <-> H+ + NADH + O-Succinylbenzoyl-CoA  (cytosol)
   Genes: k141_1634_36

7. 4-hydroxybenzaldehyde dehydrogenase, EC 1.2.1.28, 1.2.1.64
   4-Hydroxybenzaldehyde + H2O + NAD+ <-> 4-Hydroxybenzoate + 2 H+ + NADH  (cytosol)

8. 4-hydroxybenzoate--coenzyme A ligase, EC 6.2.1.27
   4-Hydroxybenzoate + ATP + CoA -> 4 hydroxybenoyl CoA + AMP + Diphosphate  (cytosol)
   Genes: k141_2793_27